Valine, leucine and isoleucine metabolism in Saccharomyces cerevisiae S288C
Subsystem of The Consensus Genome-Scale Metabolic Model of Yeast (hongzhonglu/digital_cell_course), a genome-scale metabolic model of Saccharomyces cerevisiae S288C. It holds 21 reactions and 11 genes.

- 2-oxobutanoate + H+ + pyruvate → (S)-2-acetyl-2-hydroxybutanoate + carbon dioxide in the mitochondrion. 2-aceto-2-hydroxybutanoate synthase (EC 2.2.1.6), encoded by (ILV6 [YCL009C] and ILV2 [YMR108W]) or ILV2 [YMR108W]. PMID 8972574.
- (S)-2-acetyl-2-hydroxybutanoate + H+ + NADPH → (2R,3R)-2,3-dihydroxy-3-methylpentanoate + NADP(+) in the mitochondrion. ketol-acid reductoisomerase (2-aceto-2-hydroxybutanoate) (EC 1.1.1.86), encoded by ILV5 [YLR355C]. PMID 3027658.
- (2R,3R)-2,3-dihydroxy-3-methylpentanoate → (S)-3-methyl-2-oxopentanoate + H2O in the mitochondrion. dihydroxy-acid dehydratase (2,3-dihydroxy-3-methylpentanoate) (EC 4.2.1.9), encoded by ILV3 [YJR016C]. PMID 14576278.
- 2-oxoglutarate + L-isoleucine ⇌ (S)-3-methyl-2-oxopentanoate + L-glutamate in the mitochondrion. isoleucine transaminase (EC 2.6.1.42), encoded by BAT1 [YHR208W]. PMID 8798704.
- 2-oxoglutarate + L-leucine ⇌ 4-methyl-2-oxopentanoate + L-glutamate in the mitochondrion. leucine transaminase (EC 2.6.1.42), encoded by BAT1 [YHR208W]. PMID 8798704.
- 2-oxoglutarate + L-valine ⇌ 3-methyl-2-oxobutanoate + L-glutamate in the mitochondrion. valine transaminase, mitochondiral (EC 2.6.1.42), encoded by BAT1 [YHR208W]. PMID 9748245.
- 3-methyl-2-oxobutanoate + acetyl-CoA + H2O → 2-isopropylmalate + coenzyme A + H+ in the mitochondrion. 2-isopropylmalate synthase (EC 2.3.3.13), encoded by LEU4 [YNL104C]. PMID 6090272.
- (2S)-2-isopropyl-3-oxosuccinate + H+ → 4-methyl-2-oxopentanoate + carbon dioxide in the mitochondrion. 2-oxo-4-methyl-3-carboxypentanoate decarboxylation (EC 2.6.1.42), no gene assigned.
- (2R,3S)-3-isopropylmalate ⇌ 2-isopropylmaleic acid + H2O in the cytoplasm. 3-isopropylmalate dehydratase (EC 4.2.1.33), encoded by LEU1 [YGL009C]. PMID 3071717.
- 2-isopropylmaleic acid + H2O ⇌ 2-isopropylmalate in the cytoplasm. 2-isopropylmalate hydratase (EC 4.2.1.33), encoded by LEU1 [YGL009C]. PMID 3071717.
- (2R,3S)-3-isopropylmalate + NAD → (2S)-2-isopropyl-3-oxosuccinate + H+ + NADH in the cytoplasm. 3-isopropylmalate dehydrogenase (EC 1.1.1.85), encoded by LEU2 [YCL018W]. PMID 6297759.
- (2S)-2-isopropyl-3-oxosuccinate + H+ → 4-methyl-2-oxopentanoate + carbon dioxide in the cytoplasm. 2-oxo-4-methyl-3-carboxypentanoate decarboxylation (EC 2.6.1.42), no gene assigned.
- 2-oxoglutarate + L-leucine ⇌ 4-methyl-2-oxopentanoate + L-glutamate in the cytoplasm. leucine transaminase (EC 2.6.1.42), encoded by BAT2 [YJR148W]. PMID 9748245.
- 2-oxoglutarate + L-isoleucine ⇌ (S)-3-methyl-2-oxopentanoate + L-glutamate in the cytoplasm. isoleucine transaminase (EC 2.6.1.42), encoded by BAT2 [YJR148W]. PMID 8798704.
- 2-oxoglutarate + L-valine ⇌ 3-methyl-2-oxobutanoate + L-glutamate in the cytoplasm. valine transaminase (EC 2.6.1.42), encoded by BAT2 [YJR148W]. PMID 9748245.
- 3-methyl-2-oxobutanoate + acetyl-CoA + H2O → 2-isopropylmalate + coenzyme A + H+ in the cytoplasm. 2-isopropylmalate synthase (EC 2.3.3.13), encoded by LEU4 [YNL104C] or LEU9 [YOR108W]. PMID 6090272.
- H+ + 2 pyruvate → 2-acetyllactic acid + carbon dioxide in the mitochondrion. acetolactate synthase (EC 2.2.1.6), encoded by (ILV6 [YCL009C] and ILV2 [YMR108W]) or ILV2 [YMR108W]. PMID 8972574.
- 2-acetyllactic acid + H+ + NADPH → (R)-2,3-dihydroxy-3-methylbutanoate + NADP(+) in the mitochondrion. acetohydroxy acid isomeroreductase (EC 1.1.1.86), encoded by ILV5 [YLR355C]. PMID 8972574.
- (R)-2,3-dihydroxy-3-methylbutanoate → 3-methyl-2-oxobutanoate + H2O in the mitochondrion. dihydroxy-acid dehydratase (2,3-dihydroxy-3-methylbutanoate) (EC 4.2.1.9), encoded by ILV3 [YJR016C]. PMID 14576278.
- H2O + NAD + (S)-Methylmalonate semialdehyde ⇌ 2 H+ + NADH + Methylmalonate in the cytoplasm. (S)-Methylmalonate semialdehyde:NAD+ oxidoreductase (EC 1.2.1.3), encoded by HFD1 [YMR110C]. added after new annotation (PR #142)
- NAD + (2R,3S)-3-methylmalate → 2-oxobutanoate + carbon dioxide + NADH in the cytoplasm. (2R,3S)-3-methylmalate:NAD+ oxidoreductase (EC 1.1.1.-, 1.1.1.85), no gene assigned. metabolites observed in metabolomics data (PR #156)

Genes: ILV6, ILV2, LEU1, LEU4, LEU9, LEU2, ILV5, ILV3, BAT2, BAT1, HFD1